Tyrosine metabolism in Staphylococcus aureus subsp aureus 21331
Subsystem of AGORA2 Staphylococcus aureus subsp aureus 21331, a genome-scale metabolic model of Staphylococcus aureus subsp aureus 21331, version 2.01. It holds 3 reactions and 5 genes.

1. prephenate dehydrogenase (PPND), EC 1.3.1.12
   Nicotinamide adenine dinucleotide + Prephenate -> 3-(4-hydroxyphenyl)pyruvate + Carbon dioxide + Nicotinamide adenine dinucleotide - reduced  (cytosol)
   Genes: 904766.3.1106_15.peg

2. Tyrosine Transaminase (TYRTA), EC 2.6.1.1, 2.6.1.5, 2.6.1.57, 2.6.1.9
   2-Oxoglutarate + L-tyrosine <-> 3-(4-hydroxyphenyl)pyruvate + L-glutamate  (cytosol)
   Genes: 904766.3.107_17.peg or 904766.3.2005_21.peg or 904766.3.958_20.peg

3. PrephenateNADP+ oxidoreductase(decarboxylating) (PPND2), EC 1.3.1.13
   Nicotinamide adenine dinucleotide phosphate + Prephenate -> 3-(4-hydroxyphenyl)pyruvate + Carbon dioxide + Nicotinamide adenine dinucleotide phosphate - reduced  (cytosol)
   Genes: SA21331_RS09440